C2R02 (sirno/niche_expansion_data): Membrane Metabolism
Organism: an organism or community that the file does not name
9 reactions and 3 genes.
The model file names no subsystems; reactions are grouped by the subsystem or pathway that their identifiers have in BiGG, VMH, KEGG or MetaCyc, so a group may be only a fragment of its pathway.

1. FASm220
   3 H+ + (S)-Methylmalonyl-CoA + 2 NADPH + Arachidic acid => CO2 + CoA + H2O + 2 NADP+ + Methyl behenic acid  (cytosol)
   Genes: SEED_fig_6666666_304726_peg_4326

2. FASm240
   3 H+ + (S)-Methylmalonyl-CoA + 2 NADPH + Methyl behenic acid => CO2 + CoA + H2O + 2 NADP+ + Dimethyl lignoceric acid  (cytosol)
   Genes: SEED_fig_6666666_304726_peg_4326

3. FASm260
   3 H+ + (S)-Methylmalonyl-CoA + 2 NADPH + Dimethyl lignoceric acid => CO2 + CoA + H2O + 2 NADP+ + Tri-methyl hexacosanoate  (cytosol)
   Genes: SEED_fig_6666666_304726_peg_4326

4. FASm280
   3 H+ + (S)-Methylmalonyl-CoA + 2 NADPH + Tri-methyl hexacosanoate => CO2 + CoA + H2O + 2 NADP+ + Tetra-methyl octacosanoate  (cytosol)
   Genes: SEED_fig_6666666_304726_peg_4326

5. PDIMAS
   2 H+ + 2 Tetra-methyl octacosanoate + Phthiocerol A => 2 H2O + Phthiocerol dimycocerosate A (Mtb)  (cytosol)

6. PREPTHS
   14 H+ + 2 Malonyl-CoA + 2 (S)-Methylmalonyl-CoA + 10 NADPH + Eicosanoyl-ACP (n-C20:0) => 2 CO2 + 4 CoA + 5 H2O + 10 NADP+ + Phthiocerol precursor bound ACP  (cytosol)
   Genes: SEED_fig_6666666_304726_peg_4324 and SEED_fig_6666666_304726_peg_4326 and SEED_fig_6666666_304726_peg_4540

7. PREPHACPH
   H2O + Phthiocerol precursor bound ACP => Acyl carrier protein + H+ + Phthiocerol precursor  (cytosol)

8. PHTHDLS
   H+ + Phthiocerol precursor => CO2 + Phthiodolone  (cytosol)

9. PHTHS
   S-Adenosyl-L-methionine + NADPH + Phthiodolone => S-Adenosyl-L-homocysteine + NADP+ + Phthiocerol A  (cytosol)

Genes: SEED_fig_6666666_304726_peg_4326, SEED_fig_6666666_304726_peg_4324, SEED_fig_6666666_304726_peg_4540